# Cardiolipin Biosynthesis CL(18:2(9Z,12Z)/22:5(4Z,7Z,10Z,13Z,16Z)/22:5(7Z,10Z,13Z,16Z,19Z)/18:2(9Z,12Z)) (SMP0079698, PW080714)

Organism: Bos taurus
Category: Metabolite Pathway / Metabolic
Propagated by homology from SMP0029500

## Summary
Cardiolipin (CL) is an important component of the inner mitochondrial membrane where it constitutes about 20% of the total lipid composition. It is essential for the optimal function of numerous enzymes that are involved in mitochondrial energy metabolism. (Wikipedia) Cardiolipin biosynthesis occurs mainly in the mitochondria, but there also exists an alternative synthesis route for CDP-diacylglycerol that takes place in the endoplasmic reticulum. This second route may supplement this pathway. All membrane-localized enzymes are coloured dark green in the image. First, dihydroxyacetone phosphate (or glycerone phosphate) from glycolysis is used by the cytosolic enzyme glycerol-3-phosphate dehydrogenase [NAD(+)] to synthesize sn-glycerol 3-phosphate. Second, the mitochondrial outer membrane enzyme glycerol-3-phosphate acyltransferase esterifies an acyl-group to the sn-1 position of sn-glycerol 3-phosphate to form 1-acyl-sn-glycerol 3-phosphate (lysophosphatidic acid or LPA). Third, the enzyme 1-acyl-sn-glycerol-3-phosphate acyltransferase converts LPA into phosphatidic acid (PA or 1,2-diacyl-sn-glycerol 3-phosphate) by esterifying an acyl-group to the sn-2 position of the glycerol backbone. PA is then transferred to the inner mitochondrial membrane to continue cardiolipin synthesis. Fourth, magnesium-dependent phosphatidate cytidylyltransferase catalyzes the conversion of PA into CDP-diacylglycerol. Fifth, CDP-diacylglycerol--glycerol-3-phosphate 3-phosphatidyltransferase synthesizes phosphatidylglycerophosphate (PGP). Sixth, phosphatidylglycerophosphatase and protein-tyrosine phosphatase dephosphorylates PGP to form phosphatidylglycerol (PG). Last, cardiolipin synthase catalyzes the synthesis of cardiolipin by transferring a phosphatidyl group from a second CDP-diacylglycerol to PG. It requires a divalent metal cation cofactor.

## Reactions
1. NADH + Dihydroxyacetone phosphate + Hydrogen Ion => NAD + Glycerol 3-phosphate; catalyst: Glycerol-3-phosphate dehydrogenase [NAD(+)], cytoplasmic (GPD1)
2. Linoleoyl-CoA + Glycerol 3-phosphate => Coenzyme A + LPA(18:2(9Z,12Z)/0:0); catalyst: Dihydroxyacetone phosphate acyltransferase (GNPAT)
3. Osbondoyl-CoA + LPA(18:2(9Z,12Z)/0:0) => Coenzyme A + PA(18:2(9Z,12Z)/22:5(4Z,7Z,10Z,13Z,16Z)); catalyst: 1-acyl-sn-glycerol-3-phosphate acyltransferase delta (AGPAT4)
4. Transport: PA(18:2(9Z,12Z)/22:5(4Z,7Z,10Z,13Z,16Z)) [Mitochondrial Outer Membrane] => PA(18:2(9Z,12Z)/22:5(4Z,7Z,10Z,13Z,16Z)) [Mitochondrial Inner Membrane]
5. PA(18:2(9Z,12Z)/22:5(4Z,7Z,10Z,13Z,16Z)) + Cytidine triphosphate => CDP-DG(18:2(9Z,12Z)/22:5(4Z,7Z,10Z,13Z,16Z)) + Pyrophosphate; catalyst: Phosphatidate cytidylyltransferase 2 (CDS2); EC 2.7.7.41
6. CDP-DG(18:2(9Z,12Z)/22:5(4Z,7Z,10Z,13Z,16Z)) + Glycerol 3-phosphate => Cytidine monophosphate + PGP(18:2(9Z,12Z)/22:5(4Z,7Z,10Z,13Z,16Z)); catalyst: CDP-diacylglycerol--glycerol-3-phosphate 3-phosphatidyltransferase, mitochondrial (PGS1); EC 2.7.8.5
7. Water + PGP(18:2(9Z,12Z)/22:5(4Z,7Z,10Z,13Z,16Z)) => PG(18:2(9Z,12Z)/22:5(4Z,7Z,10Z,13Z,16Z)) + Phosphate; catalyst: Protein tyrosine phosphatase, mitochondrial 1 (PTPMT1)
8. PG(18:2(9Z,12Z)/22:5(4Z,7Z,10Z,13Z,16Z)) + CDP-DG(22:5(7Z,10Z,13Z,16Z,19Z)/18:2(9Z,12Z)) => CL(18:2(9Z,12Z)/22:5(4Z,7Z,10Z,13Z,16Z)/22:5(7Z,10Z,13Z,16Z,19Z)/18:2(9Z,12Z)) + Cytidine monophosphate; catalyst: CRLS1 protein (CRLS1)

## Linked pathways
Glycolysis via Dihydroxyacetone phosphate

## Proteins
Glycerol-3-phosphate dehydrogenase [NAD(+)], cytoplasmic (GPD1, Q5EA88); Phosphatidate cytidylyltransferase 2 (CDS2, A0JNC1); Dihydroxyacetone phosphate acyltransferase (GNPAT, A4IF87); CDP-diacylglycerol--glycerol-3-phosphate 3-phosphatidyltransferase, mitochondrial (PGS1, Q2KJ28); CRLS1 protein (CRLS1, A5PJS7); Protein tyrosine phosphatase, mitochondrial 1 (PTPMT1, Q2NKZ7); 1-acyl-sn-glycerol-3-phosphate acyltransferase delta (AGPAT4, Q5E9R2)

## Metabolites
CDP-DG(18:2(9Z,12Z)/22:5(4Z,7Z,10Z,13Z,16Z)); CDP-DG(22:5(7Z,10Z,13Z,16Z,19Z)/18:2(9Z,12Z)); CL(18:2(9Z,12Z)/22:5(4Z,7Z,10Z,13Z,16Z)/22:5(7Z,10Z,13Z,16Z,19Z)/18:2(9Z,12Z)); Coenzyme A; Cytidine monophosphate; Cytidine triphosphate; Dihydroxyacetone phosphate; Glycerol 3-phosphate; Hydrogen Ion; LPA(18:2(9Z,12Z)/0:0); Linoleoyl-CoA; NAD; NADH; Osbondoyl-CoA; PA(18:2(9Z,12Z)/22:5(4Z,7Z,10Z,13Z,16Z)); PG(18:2(9Z,12Z)/22:5(4Z,7Z,10Z,13Z,16Z)); PGP(18:2(9Z,12Z)/22:5(4Z,7Z,10Z,13Z,16Z)); Phosphate; Pyrophosphate; Water

## References
PMID 22409430, PMID 16305752, PMID 19393038